Cell Envelope Biosynthesis in an organism or community that the file does not name
Subsystem of lane122s000525_bin.1.p (franciscozorrilla/soil_auxo), a genome-scale metabolic model of an organism or community that the file does not name. It holds 41 reactions and 9 genes.
The model file names no subsystems; reactions are grouped by the subsystem or pathway that their identifiers have in BiGG, VMH, KEGG or MetaCyc, so a group may be only a fragment of its pathway.

1. D-alanine-D-alanine ligase (reversible) (ALAALAr), EC 6.3.2.4
   2 D-Alanine + ATP <=> ADP + D-Alanyl-D-alanine + H+ + Phosphate  (cytosol)
   Genes: NODE_1_length_1426817_cov_212_160511_390 or NODE_2_length_1021129_cov_171_744658_465

2. UDP-N-acetylmuramoyl-L-alanyl-D-glutamyl-meso-2,6-diaminopimeloyl-D-alanyl-D-alanine synthetase (UGMDDS), EC 6.3.2.10
   D-Alanyl-D-alanine + ATP + UDP-N-acetylmuramoyl-L-alanyl-D-gamma-glutamyl-meso-2,6-diaminopimelate => ADP + H+ + Phosphate + UDP-N-acetylmuramoyl-L-alanyl-D-glutamyl-meso-2,6-diaminopimeloyl-D-alanyl-D-alanine  (cytosol)

3. Phospho-N-acetylmuramoyl-pentapeptide-transferase (meso-2,6-diaminopimelate) (PAPPT3), EC 2.7.8.13
   Undecaprenyl phosphate + UDP-N-acetylmuramoyl-L-alanyl-D-glutamyl-meso-2,6-diaminopimeloyl-D-alanyl-D-alanine => Undecaprenyl-diphospho-N-acetylmuramoyl-L-alanyl-D-glutamyl-meso-2,6-diaminopimeloyl-D-alanyl-D-alanine + UMP  (cytosol)

4. UDP-N-acetylglucosamine-N-acetylmuramyl-(pentapeptide)pyrophosphoryl-undecaprenol N-acetylglucosamine transferase (UAGPT3), EC 2.4.1.227
   UDP-N-acetyl-D-glucosamine + Undecaprenyl-diphospho-N-acetylmuramoyl-L-alanyl-D-glutamyl-meso-2,6-diaminopimeloyl-D-alanyl-D-alanine => H+ + Undecaprenyl-diphospho-N-acetylmuramoyl-(N-acetylglucosamine)-L-ala-D-glu-meso-2,6-diaminopimeloyl-D-ala-D-ala + UDP  (cytosol)

5. Ethanolamine ammonia-lyase (ETHAAL), EC 4.3.1.7
   Ethanolamine => Acetaldehyde + Ammonium  (cytosol)

6. Fatty-acid-CoA ligase (decanoate transport via vectoral Co-A coupling) (FACOAL100t2pp)
   ATP [cytosol] + CoA [cytosol] + Decanoate (n-C10:0) [periplasm] + H+ [periplasm] => AMP [cytosol] + Decanoyl-CoA (n-C10:0CoA) [cytosol] + H+ [cytosol] + Diphosphate [cytosol]
   Genes: NODE_2_length_1021129_cov_171_744658_643

7. Fatty-acid-CoA thioesterase (decanoate) (FACOAE100), EC 3.1.2.2
   Decanoyl-CoA (n-C10:0CoA) + H2O => CoA + Decanoate (n-C10:0) + H+  (cytosol)
   Genes: NODE_1_length_1426817_cov_212_160511_1302

8. Fatty-acid-CoA ligase (dodecanoate transport via vectoral Co-A coupling) (FACOAL120t2pp)
   ATP [cytosol] + CoA [cytosol] + Dodecanoate (n-C12:0) [periplasm] + H+ [periplasm] => AMP [cytosol] + Dodecanoyl-CoA (n-C12:0CoA) [cytosol] + H+ [cytosol] + Diphosphate [cytosol]
   Genes: NODE_2_length_1021129_cov_171_744658_643

9. Fatty-acid-CoA thioesterase (dodecanoate) (FACOAE120), EC 3.1.2.2
   Dodecanoyl-CoA (n-C12:0CoA) + H2O => CoA + Dodecanoate (n-C12:0) + H+  (cytosol)
   Genes: NODE_1_length_1426817_cov_212_160511_1302

10. Acyl-[acyl-carrier-protein] synthetase  (n-C12:0) (AACPS7), EC 6.2.1.
   Acyl carrier protein + ATP + Dodecanoate (n-C12:0) => AMP + Dodecanoyl-ACP (n-C12:0ACP) + Diphosphate  (cytosol)

11. Fatty-acid-CoA ligase (tetradecanoate transport via vectoral Co-A coupling) (FACOAL140t2pp)
   ATP [cytosol] + CoA [cytosol] + H+ [periplasm] + Tetradecanoate (n-C14:0) [periplasm] => AMP [cytosol] + H+ [cytosol] + Diphosphate [cytosol] + Tetradecanoyl-CoA (n-C14:0CoA) [cytosol]
   Genes: NODE_2_length_1021129_cov_171_744658_643

12. Fatty-acid-CoA thioesterase (tetradecanoate) (FACOAE140), EC 3.1.2.2
   H2O + Tetradecanoyl-CoA (n-C14:0CoA) => CoA + H+ + Tetradecanoate (n-C14:0)  (cytosol)
   Genes: NODE_1_length_1426817_cov_212_160511_1302

13. Fatty-acid-CoA ligase (tetradecenoate transport via vectoral Co-A coupling) (FACOAL141t2pp)
   ATP [cytosol] + CoA [cytosol] + H+ [periplasm] + Tetradecenoate (n-C14:1) [periplasm] => AMP [cytosol] + H+ [cytosol] + Diphosphate [cytosol] + Tetradecenoyl-CoA (n-C14:1CoA) [cytosol]
   Genes: NODE_2_length_1021129_cov_171_744658_643

14. Fatty-acid-CoA thioesterase (tetradecenoate) (FACOAE141)
   H2O + Tetradecenoyl-CoA (n-C14:1CoA) => CoA + H+ + Tetradecenoate (n-C14:1)  (cytosol)
   Genes: NODE_1_length_1426817_cov_212_160511_1302

15. Acyl-[acyl-carrier-protein] synthetase  (n-C14:1) (AACPS2), EC 6.2.1.20
   Acyl carrier protein + ATP + Tetradecenoate (n-C14:1) => AMP + Diphosphate + Cis-tetradec-7-enoyl-[acyl-carrier protein] (n-C14:1)  (cytosol)

16. Fatty-acid-CoA ligase (hexadecanoate transport via vectoral Co-A coupling) (FACOAL160t2pp)
   ATP [cytosol] + CoA [cytosol] + H+ [periplasm] + Hexadecanoate (n-C16:0) [periplasm] => AMP [cytosol] + H+ [cytosol] + Palmitoyl-CoA (n-C16:0CoA) [cytosol] + Diphosphate [cytosol]
   Genes: NODE_2_length_1021129_cov_171_744658_643

17. Fatty-acid-CoA thioesterase (hexadecanoate) (FACOAE160), EC 3.1.2.2, 3.1.2.22
   H2O + Palmitoyl-CoA (n-C16:0CoA) => CoA + H+ + Hexadecanoate (n-C16:0)  (cytosol)
   Genes: NODE_1_length_1426817_cov_212_160511_1302

18. Fatty-acid-CoA ligase (hexadecenoate transport via vectoral Co-A coupling) (FACOAL161t2pp)
   ATP [cytosol] + CoA [cytosol] + H+ [periplasm] + Hexadecenoate (n-C16:1) [periplasm] => AMP [cytosol] + H+ [cytosol] + Hexadecenoyl-CoA (n-C16:1CoA) [cytosol] + Diphosphate [cytosol]
   Genes: NODE_2_length_1021129_cov_171_744658_643

19. Fatty-acid-CoA thioesterase (hexadecenoate) (FACOAE161)
   H2O + Hexadecenoyl-CoA (n-C16:1CoA) => CoA + H+ + Hexadecenoate (n-C16:1)  (cytosol)
   Genes: NODE_1_length_1426817_cov_212_160511_1302

20. Fatty-acid-CoA ligase (octadecanoate transport via vectoral Co-A coupling) (FACOAL180t2pp)
   ATP [cytosol] + CoA [cytosol] + H+ [periplasm] + Octadecanoate (n-C18:0) [periplasm] => AMP [cytosol] + H+ [cytosol] + Diphosphate [cytosol] + Stearoyl-CoA (n-C18:0CoA) [cytosol]
   Genes: NODE_2_length_1021129_cov_171_744658_643

21. Fatty-acid-CoA thioesterase (octadecanoate) (FACOAE180), EC 3.1.2.2
   H2O + Stearoyl-CoA (n-C18:0CoA) => CoA + H+ + Octadecanoate (n-C18:0)  (cytosol)
   Genes: NODE_1_length_1426817_cov_212_160511_1302

22. Fatty-acid-CoA ligase (octadecenoate transport via vectoral Co-A coupling) (FACOAL181t2pp)
   ATP [cytosol] + CoA [cytosol] + H+ [periplasm] + Octadecenoate (n-C18:1) [periplasm] => AMP [cytosol] + H+ [cytosol] + Octadecenoyl-CoA (n-C18:1CoA) [cytosol] + Diphosphate [cytosol]
   Genes: NODE_2_length_1021129_cov_171_744658_643

23. Fatty-acid-CoA thioesterase (octadecenoate) (FACOAE181)
   H2O + Octadecenoyl-CoA (n-C18:1CoA) => CoA + H+ + Octadecenoate (n-C18:1)  (cytosol)
   Genes: NODE_1_length_1426817_cov_212_160511_1302

24. Fatty-acid-CoA ligase (hexanoate transport via vectoral Co-A coupling) (FACOAL60t2pp)
   ATP [cytosol] + CoA [cytosol] + H+ [periplasm] + Hexanoate (n-C6:0) [periplasm] => AMP [cytosol] + H+ [cytosol] + Hexanoyl-CoA (n-C6:0CoA) [cytosol] + Diphosphate [cytosol]
   Genes: NODE_2_length_1021129_cov_171_744658_643

25. Fatty-acid-CoA thioesterase (hexanoate) (FACOAE60)
   H2O + Hexanoyl-CoA (n-C6:0CoA) => CoA + H+ + Hexanoate (n-C6:0)  (cytosol)
   Genes: NODE_1_length_1426817_cov_212_160511_1302

26. Fatty-acid-CoA ligase (octanoate transport via vectoral Co-A coupling) (FACOAL80t2pp)
   ATP [cytosol] + CoA [cytosol] + H+ [periplasm] + Octanoate (n-C8:0) [periplasm] => AMP [cytosol] + H+ [cytosol] + Octanoyl-CoA (n-C8:0CoA) [cytosol] + Diphosphate [cytosol]
   Genes: NODE_2_length_1021129_cov_171_744658_643

27. Fatty-acid-CoA thioesterase (octanoate) (FACOAE80)
   H2O + Octanoyl-CoA (n-C8:0CoA) => CoA + H+ + Octanoate (n-C8:0)  (cytosol)
   Genes: NODE_1_length_1426817_cov_212_160511_1302

28. UTP-glucose-1-phosphate uridylyltransferase (irreversible) (GALUi), EC 2.7.7.64, 2.7.7.9
   D-Glucose 1-phosphate + H+ + UTP => Diphosphate + UDPglucose  (cytosol)
   Genes: NODE_9_length_40097_cov_182_440180_22

29. Undecaprenyl-diphosphatase (UDCPDP)
   H2O + Undecaprenyl diphosphate => H+ + Phosphate + Undecaprenyl phosphate  (cytosol)

30. Undecaprenyl phosphate transport (external to cytoplasm) (UDCPPtexi)
   Undecaprenyl phosphate [extracellular space] => Undecaprenyl phosphate [cytosol]

31. Glucosamine-1-phosphate N-acetyltransferase (G1PACT), EC 2.3.1.157, 2.3.1.4
   Acetyl-CoA + D-Glucosamine 1-phosphate => N-Acetyl-D-glucosamine 1-phosphate + CoA + H+  (cytosol)

32. UDP-N-acetylglucosamine diphosphorylase (UAGDP), EC 2.7.7.23
   N-Acetyl-D-glucosamine 1-phosphate + H+ + UTP => Diphosphate + UDP-N-acetyl-D-glucosamine  (cytosol)
   Genes: NODE_2_length_1021129_cov_171_744658_616

33. UDP-N-acetylglucosamine 1-carboxyvinyltransferase (UAGCVT), EC 2.5.1.7
   Phosphoenolpyruvate + UDP-N-acetyl-D-glucosamine => Phosphate + UDP-N-acetyl-3-O-(1-carboxyvinyl)-D-glucosamine  (cytosol)
   Genes: NODE_2_length_1021129_cov_171_744658_468

34. Glutamine-fructose-6-phosphate transaminase (GF6PTA), EC 2.6.1.16
   D-Fructose 6-phosphate + L-Glutamine => D-Glucosamine 6-phosphate + L-Glutamate  (cytosol)

35. Phosphoglucosamine mutase (PGAMT), EC 5.4.2.10
   D-Glucosamine 1-phosphate <=> D-Glucosamine 6-phosphate  (cytosol)

36. Glutamate racemase (GLUR), EC 5.1.1.3
   D-Glutamate <=> L-Glutamate  (cytosol)

37. UDP-N-acetylmuramoyl-L-alanine synthetase (UAMAS), EC 6.3.2.8
   L-Alanine + ATP + UDP-N-acetylmuramate => ADP + H+ + Phosphate + UDP-N-acetylmuramoyl-L-alanine  (cytosol)

38. UDP-N-acetylmuramoyl-L-alanyl-D-glutamate synthetase (UAMAGS), EC 6.3.2.9
   ATP + D-Glutamate + UDP-N-acetylmuramoyl-L-alanine => ADP + H+ + Phosphate + UDP-N-acetylmuramoyl-L-alanyl-D-glutamate  (cytosol)

39. UDP-N-acetylmuramoyl-L-alanyl-D-glutamyl-meso-2,6-diaminopimelate synthetase (UAAGDS), EC 6.3.2.13
   Meso-2,6-Diaminoheptanedioate + ATP + UDP-N-acetylmuramoyl-L-alanyl-D-glutamate => ADP + H+ + Phosphate + UDP-N-acetylmuramoyl-L-alanyl-D-gamma-glutamyl-meso-2,6-diaminopimelate  (cytosol)

40. GDP-mannose phyrophosphatase (GDPMNP), EC 3.6.1.-, 3.6.1.21
   GDP-D-mannose + H2O => GMP + 2 H+ + D-Mannose 1-phosphate  (cytosol)
   Genes: NODE_1_length_1426817_cov_212_160511_97

41. Mannose-1-phosphate guanylyltransferase (GDP) (MAN1PT2), EC 2.7.7.22
   GDP + H+ + D-Mannose 1-phosphate => GDP-D-mannose + Phosphate  (cytosol)
   Genes: NODE_2_length_1021129_cov_171_744658_864